Pathway: Nucleotide metabolism - Roseateles sp. MS654
KEGG pathway roj01232
Organism: Roseateles sp. MS654 (Prokaryotes > Bacteria > Betaproteobacteria > Roseateles)
The steps and any description are KEGG's general ones. This genome's genes are matched to them by orthology.
Only part of this genome's gene assignments is listed here.
Class: Pathway map

[Pyrimidine deoxyribonucleotide biosynthesis, UDP => dTTP (module M00938, complete in this genome)]
1. UDP <=> dUDP. Reaction R02018.
2. dUDP <=> dUTP. ATP + dUDP <=> ADP + dUTP (R02331, EC 2.7.4.6). Catalysed by nucleoside-diphosphate kinase: ndk (ACO228_09300).
3. dUTP => dUMP. dUTP + H2O <=> dUMP + Diphosphate (R02100, EC 3.6.1.23). Catalysed by dUTP diphosphatase: dut (ACO228_02110).
4. dUMP => dTMP. Reaction R02101 or R06613.
5. dTMP => dTDP. ATP + dTMP <=> ADP + dTDP (R02094, EC 2.7.4.9). Catalysed by dTMP kinase: tmk (ACO228_08555).
6. dTDP <=> dTTP. ATP + dTDP <=> ADP + dTTP (R02093, EC 2.7.4.6). Catalysed by nucleoside-diphosphate kinase: ndk.

[Adenine ribonucleotide biosynthesis, IMP => ADP,ATP (module M00049, complete in this genome)]
1. IMP => N6-(1,2-Dicarboxyethyl)-AMP. Reaction R01135.
2. N6-(1,2-Dicarboxyethyl)-AMP => AMP. N6-(1,2-Dicarboxyethyl)-AMP <=> Fumarate + AMP (R01083, EC 4.3.2.2). Catalysed by adenylosuccinate lyase: purB (ACO228_16405).
3. AMP <=> ADP. Reaction R00127 or R00333.
4. ADP <=> ATP. ATP + NDP <=> ADP + Nucleoside triphosphate (R00331, EC 2.7.4.6). Catalysed by nucleoside-diphosphate kinase: ndk.

[Deoxyribonucleotide biosynthesis, ADP/GDP/CDP/UDP => dATP/dGTP/dCTP/dUTP (module M00053, partly present)]
1. ADP => dADP. Reaction R02017.
2. dADP <=> dATP. ATP + dADP <=> ADP + dATP (R01137, EC 2.7.4.6). Catalysed by nucleoside-diphosphate kinase: ndk.
3. New starting compound: GDP => dGDP. Reaction R02019.
4. dGDP <=> dGTP. ATP + dGDP <=> ADP + dGTP (R01857, EC 2.7.4.6). Catalysed by nucleoside-diphosphate kinase: ndk.
5. New starting compound: CDP => dCDP. Reaction R02024.
6. dCDP <=> dCTP. ATP + dCDP <=> ADP + dCTP (R02326, EC 2.7.4.6). Catalysed by nucleoside-diphosphate kinase: ndk.
7. New starting compound: UDP <=> dUDP. Reaction R02018.
8. dUDP <=> dUTP. Reaction R02331 (ndk), as in step 2 of module M00938.

[Guanine ribonucleotide biosynthesis, IMP => GDP,GTP (module M00050, partly present)]
1. IMP => Xanthosine 5'-phosphate. Reaction R01130.
2. Xanthosine 5'-phosphate => GMP. ATP + Xanthosine 5'-phosphate + Ammonia <=> AMP + Diphosphate + GMP (R01230, EC 6.3.5.2). Catalysed by GMP synthase (glutamine-hydrolysing): guaA (ACO228_24850). Alternatively: ATP + Xanthosine 5'-phosphate + L-Glutamine + H2O <=> AMP + Diphosphate + GMP + L-Glutamate (R01231, EC 6.3.5.2). Catalysed by GMP synthase (glutamine-hydrolysing): guaA.
3. GMP <=> GDP. Reaction R00332.
4. GDP <=> GTP. ATP + GDP <=> ADP + GTP (R00330, EC 2.7.4.6). Catalysed by nucleoside-diphosphate kinase: ndk.

[Pyrimidine ribonucleotide biosynthesis, UMP => UDP/UTP,CDP/CTP (module M00052, partly present)]
1. UMP <=> UDP. ATP + UMP <=> ADP + UDP (R00158, EC 2.7.4.22). Catalysed by uridylate kinase: pyrH (ACO228_10365).
2. UDP <=> UTP. ATP + UDP <=> ADP + UTP (R00156, EC 2.7.4.6). Catalysed by nucleoside-diphosphate kinase: ndk.
3. UTP => CTP. Reaction R00571 or R00573.
4. CTP <=> CDP. ATP + CDP <=> ADP + CTP (R00570, EC 2.7.4.6). Catalysed by nucleoside-diphosphate kinase: ndk.

[Guanine ribonucleotide degradation, GMP => Urate (module M00959, partly present)]
1. GMP => Guanosine. GMP + H2O <=> Guanosine + Orthophosphate (R01227, EC 3.1.3.5). Catalysed by 5'/3'-nucleotidase: surE (ACO228_03775).
2. Guanosine <=> Guanine. Reaction R02147.
3. Guanine => Xanthine. Guanine + H2O <=> Xanthine + Ammonia (R01676, EC 3.5.4.3). Catalysed by guanine deaminase: guaD (ACO228_11605).
4. Xanthine => Urate. Xanthine + NAD+ + H2O <=> Urate + NADH + H+ (R02103, EC 1.17.1.4). Catalysed by xanthine dehydrogenase YagR molybdenum-binding subunit: paoC (ACO228_07020); xanthine dehydrogenase YagT iron-sulfur-binding subunit: paoA (ACO228_07010).

[Further reactions]
IMP => Inosine. IMP + H2O <=> Inosine + Orthophosphate (R01126, EC 3.1.3.5). Catalysed by 5'/3'-nucleotidase: surE.
AMP => Adenosine. AMP + H2O <=> Adenosine + Orthophosphate (R00183, EC 3.1.3.5). Catalysed by 5'/3'-nucleotidase: surE.
Hypoxanthine => Xanthine. Hypoxanthine + NAD+ + H2O <=> Xanthine + NADH + H+ (R01768, EC 1.17.1.4). Catalysed by xanthine dehydrogenase YagR molybdenum-binding subunit: paoC; xanthine dehydrogenase YagT iron-sulfur-binding subunit: paoA.
dGMP => Deoxyguanosine. dGMP + H2O <=> Deoxyguanosine + Orthophosphate (R01968, EC 3.1.3.5). Catalysed by 5'/3'-nucleotidase: surE.
Uracil => UMP. UMP + Diphosphate <=> Uracil + 5-Phospho-alpha-D-ribose 1-diphosphate (R00966, EC 2.4.2.9). Catalysed by uracil phosphoribosyltransferase: upp (ACO228_01930); pyrimidine operon attenuation protein / uracil phosphoribosyltransferase: pyrR (ACO228_22910).
UMP => Uridine. UMP + H2O <=> Uridine + Orthophosphate (R00963, EC 3.1.3.5). Catalysed by 5'/3'-nucleotidase: surE.
CMP => Cytidine. CMP + H2O <=> Cytidine + Orthophosphate (R00511, EC 3.1.3.5). Catalysed by 5'/3'-nucleotidase: surE.
dUMP => dUDP. ATP + dUMP <=> ADP + dUDP (R02098, EC 2.7.4.9). Catalysed by dTMP kinase: tmk.
dUMP => Deoxyuridine. dUMP + H2O <=> Deoxyuridine + Orthophosphate (R02102, EC 3.1.3.5). Catalysed by 5'/3'-nucleotidase: surE.
dCMP => Deoxycytidine. dCMP + H2O <=> Deoxycytidine + Orthophosphate (R01664, EC 3.1.3.5). Catalysed by 5'/3'-nucleotidase: surE.
dTMP => Thymidine. dTMP + H2O <=> Thymidine + Orthophosphate (R01569, EC 3.1.3.5). Catalysed by 5'/3'-nucleotidase: surE.
Thymidine <=> Thymine. Thymidine + Orthophosphate <=> Thymine + 2-Deoxy-D-ribose 1-phosphate (R01570, EC 2.4.2.4). Catalysed by thymidine phosphorylase: deoA (ACO228_02095).
Xanthosine 5'-phosphate => Xanthosine. Xanthosine 5'-phosphate + H2O <=> Xanthosine + Orthophosphate (R02719, EC 3.1.3.5). Catalysed by 5'/3'-nucleotidase: surE.
XTP => Xanthosine 5'-phosphate. XTP + H2O <=> Xanthosine 5'-phosphate + Diphosphate (R02720, EC 3.6.1.66). Catalysed by XTP/dITP diphosphohydrolase: rdgB (ACO228_09995).
dIDP <=> dITP. ATP + dIDP <=> ADP + dITP (R03530, EC 2.7.4.6). Catalysed by nucleoside-diphosphate kinase: ndk.
dITP => 2'-Deoxyinosine 5'-phosphate. dITP + H2O <=> 2'-Deoxyinosine 5'-phosphate + Diphosphate (R03531, EC 3.6.1.66). Catalysed by XTP/dITP diphosphohydrolase: rdgB.
2'-Deoxyinosine 5'-phosphate => Deoxyinosine. 2'-Deoxyinosine 5'-phosphate + H2O <=> Deoxyinosine + Orthophosphate (R12958, EC 3.1.3.5). Catalysed by 5'/3'-nucleotidase: surE.
IDP <=> ITP. ATP + IDP <=> ADP + ITP (R00722, EC 2.7.4.6). Catalysed by nucleoside-diphosphate kinase: ndk.
dAMP => Deoxyadenosine. dAMP + H2O <=> Deoxyadenosine + Orthophosphate (R02088, EC 3.1.3.5). Catalysed by 5'/3'-nucleotidase: surE.

[Modules complete in this genome]
Adenine ribonucleotide biosynthesis, IMP => ADP,ATP (M00049)
Pyrimidine deoxyribonucleotide biosynthesis, UDP => dTTP (M00938)
